One subsystem of AGORA2 Helicobacter pylori F30, a genome-scale metabolic model of Helicobacter pylori F30, version 2.01: 24 reactions and 33 genes.
Reactions are grouped by the subsystem they have in other AGORA2 strains.

1. 1-Pyrroline-4-hydroxy-2-carboxylate aminohydrolase (decyclizing), EC 3.5.4.22
   1-Pyrroline-4-hydroxy-2-carboxylate + Water + proton <=> 2,5-Dioxopentanoate + Ammonium  (cytoplasm)
   Genes: HPF30_RS07115

2. 5-deoxyadenosine nuclosidase
   5-Deoxyadenosine + Water => 5-deoxyribose + Adenine  (cytoplasm)

3. N-acetylornithine carbamoyltransferase, EC 2.1.3.9
   N(2)-acetyl-L-ornithine + Carbamoyl phosphate => N-Acetyl-L-citrulline + hydrogenphosphate  (cytoplasm)
   Genes: WP_001177267.1 or HPF30_RS04865

4. Adenosylmethionine Decarboxylase, EC 4.1.1.50
   S-Adenosyl-L-methionine + proton => S-Adenosylmethioninamine + Carbon dioxide  (cytoplasm)

5. amidase, EC 3.5.1.4
   4-Guanidinobutanamide + Water => 4-Guanidinobutanoate + Ammonium  (cytoplasm)
   Genes: HPF30_RS05190

6. L-Arginine:glycine amidinotransferase
   4-Aminobutanoate + L-arginine <=> 4-Guanidinobutanoate + Ornithine  (cytoplasm)
   Genes: HPF30_RS07060 or WP_001155134.1

7. ornithine transaminase, EC 2.6.1.13
   2-Oxoglutarate + Ornithine => L-Glutamate 5-semialdehyde + L-glutamate  (cytoplasm)

8. amidase, EC 3.5.1.4
   Water + 2-Phenylacetamide => Ammonium + phenylacetate  (cytoplasm)
   Genes: HPF30_RS05190

9. amidase, EC 3.5.1.4
   Acetamide + Water => Acetate + Ammonium  (cytoplasm)
   Genes: HPF30_RS05190

10. amidase, EC 3.5.1.4
   Acrylamide + Water => acrylate + Ammonium  (cytoplasm)
   Genes: HPF30_RS05190

11. arginine decarboxylase, EC 4.1.1.19
   L-arginine + proton => agmatinium(2+) + Carbon dioxide  (cytoplasm)
   Genes: WP_001158563.1 or HPF30_RS01895

12. Agmantine deiminase, EC 3.5.3.12
   agmatinium(2+) + Water => N-Carbamoylputrescine + Ammonium  (cytoplasm)
   Genes: HPF30_RS00305 or WP_000827287.1 or HPF30_RS06460

13. Creatinine iminohydrolase
   creatinine + Water + proton <=> N-Methylhydantoin + Ammonium  (cytoplasm)
   Genes: WP_000825070.1 or HPF30_RS02810 or HPF30_RS02820

14. L-Erythro-4-Hydroxyglutamate:2-Oxoglutarate Aminotransferase, EC 2.6.1.1
   2-Oxoglutarate + erythro-4-hydroxy-L-glutamate(1-) => 4-hydroxy-2-oxoglutarate(2-) + L-glutamate  (cytoplasm)
   Genes: WP_000967318.1 or HPF30_RS03440

15. 2-dehydro-3-deoxy-phosphogluconate aldolase, EC 4.1.2.14
   4-hydroxy-2-oxoglutarate(2-) <=> glyoxylate + Pyruvate  (cytoplasm)
   Genes: (HPF30_RS01545 and HPF30_RS01545) or HPF30_RS01545

16. gamma-glutamyl-gamma aminobutyric acid dehydrogenase, EC 1.2.1.-
   gamma-glutamyl-gamma-butyraldehyde + Water + Nicotinamide adenine dinucleotide phosphate <=> gamma-glutamyl-gamma aminobutyric acid + 2 proton + Nicotinamide adenine dinucleotide phosphate - reduced  (cytoplasm)
   Genes: WP_000860935.1 or HPF30_RS01090

17. Gamma-glutamyl-gamma aminobutyric acid dehydrogenase, NAD, EC 1.2.1.-
   gamma-glutamyl-gamma-butyraldehyde + Water + Nicotinamide adenine dinucleotide <=> gamma-glutamyl-gamma aminobutyric acid + 2 proton + Nicotinamide adenine dinucleotide - reduced  (cytoplasm)
   Genes: HPF30_RS01090 or WP_000860935.1

18. Glutathionylspermidine synthetase, EC 6.3.1.8
   ATP + Reduced glutathione + Spermidine => ADP + Glutathionylspermidine + proton + hydrogenphosphate  (cytoplasm)
   Genes: WP_001196099.1

19. methylthioadenosine nucleosidase, EC 3.2.2.16
   5-Methylthioadenosine + Water => 5-Methylthio-D-ribose + Adenine  (cytoplasm)

20. L-ProlineNADP+ 5-oxidoreductase, EC 1.5.1.2
   Nicotinamide adenine dinucleotide phosphate + L-proline <=> 1-Pyrroline-5-carboxylate + 2 proton + Nicotinamide adenine dinucleotide phosphate - reduced  (cytoplasm)
   Genes: WP_000404535.1 or HPF30_RS01245

21. L-ProlineNAD+ 5-Oxidoreductase, EC 1.5.1.2, 1.5.99.8
   Nicotinamide adenine dinucleotide + L-proline => 1-Pyrroline-5-carboxylate + 2 proton + Nicotinamide adenine dinucleotide - reduced  (cytoplasm)
   Genes: WP_000404535.1 or HPF30_RS01245

22. Proline Dehydrogenase, EC 1.5.-.-, 1.5.99.8
   Flavin adenine dinucleotide oxidized + L-proline => 1-Pyrroline-5-carboxylate + Flavin adenine dinucleotide reduced + proton  (cytoplasm)
   Genes: HPF30_RS06430

23. Proline dehydrogenase (trans-4-Hydroxy-L-proline), EC 1.5.99.8
   trans-4-hydroxy-L-proline + Flavin adenine dinucleotide oxidized <=> L-1-Pyrroline-3-hydroxy-5-carboxylate + Flavin adenine dinucleotide reduced + proton  (cytoplasm)
   Genes: HPF30_RS06430

24. urease, EC 3.5.1.5
   Water + 2 proton + Urea => Carbon dioxide + 2 Ammonium  (cytoplasm)
   Genes: (HPF30_RS06355 and HPF30_RS06350 and HPF30_RS06350) or (HPF30_RS06380 and (WP_041200870.1 or HPF30_RS06370) and (ureG or HPF30_RS06375) and (HPF30_RS06365 or WP_000582723.1)) or HPF30_RS03045

Subsystem: Arginine and proline metabolism